One subsystem of Escherichia_albertii_Metacyc (JunGeng/Microbiota-D3), a genome-scale metabolic model of Escherichia albertii: 6 reactions and 10 genes.

reaction | equation | compartment | EC | gene rule | PMID
guanine deaminase | guanine + H+ + H2O -> ammonium + xanthine | system | 3.5.4.3 | WP_044709722.1 | -
xanthine:NAD+ oxidoreductase;xanthine dehydrogenase | NAD+ + H2O + xanthine <-> NADH + H+ + urate | system | 1.17.1.4 | xdhB or WP_001016613.1 or WP_113623154.1 | -
acetate kinase | acetate + ATP <-> acetyl phosphate + ADP | system | 2.7.2.1 | ackA or eutP or WP_044708624.1 or WP_103053781.1 | -
hypoxanthine hydroxylase;hypoxanthine dehydrogenase | hypoxanthine + NAD+ + H2O -> NADH + H+ + xanthine | system | 1.17.1.4 | xdhB or WP_001016613.1 or WP_113623154.1 | -
methenyl tetrahydrofolate cyclohydrolase;methenyltetrahydrofolate cyclohydrolase;5,10-methenyltetrahydrofolate 5-hydrolase (decyclizing);5,10-methenyl-tetrahydropteroyl-[gamma-Glu] 5-hydrolase (decyclizing) | 5-10-METHENYL-THF-GLU-N + H2O <-> FORMYL-THF-GLU-N + H+ | system | 3.5.4.9 | WP_044713333.1 | -
10-formyltetrahydrofolate hydrolase;formyltetrahydrofolate deformylase | FORMYL-THF-GLU-N + H2O -> formate + H+ + H4PteGlun | system | 3.5.1.10 | purU | -

Subsystem: purine nucleobases degradation I (anaerobic)